Reactions with no subsystem in Yarrowia lipolytica (part 11 of 14)
Subsystem of v4.1.2 (JBiaggi/GECKO), a genome-scale metabolic model of Yarrowia lipolytica. It holds 2514 reactions and 838 genes.

1692. pyridoxine symport (reversible) (y001253_REV)
   5.64901 prot_Q6C9Y3 [cytoplasm] + H+ [cytoplasm] + pyridoxine [cytoplasm] -> H+ [extracellular] + pyridoxine [extracellular]
   Genes: YALI0D07392g
   Evidence: PMID 12649274
   Note: Reaction included due to orthology with S. cerevisiae gene, added by getModelFromHomology

1693. usage_prot_Q6C9Y4
   -> prot_Q6C9Y4  (cytoplasm)
   Genes: YALI0D07370g

1694. usage_prot_Q6C9Z8
   prot_pool -> prot_Q6C9Z8  (cytoplasm)
   Genes: YALI0D07062g

1695. usage_prot_Q6CA02
   prot_pool -> prot_Q6CA02  (cytoplasm)
   Genes: YALI0D06974g

1696. usage_prot_Q6CA04
   prot_pool -> prot_Q6CA04  (cytoplasm)
   Genes: YALI0D06930g

1697. usage_prot_Q6CA10
   prot_pool -> prot_Q6CA10  (cytoplasm)
   Genes: YALI0D06798g

1698. ornithine transport (y001237_EXP_1)
   163.442 prot_Q6CA10 [cytoplasm] + H+ [cytoplasm] + ornithine [mitochondrion] -> H+ [mitochondrion] + ornithine [cytoplasm]
   Genes: YALI0D06798g
   Evidence: PMID 10428783
   Note: Identified by MENECO to produce biomass components

1699. usage_prot_Q6CA24
   prot_pool -> prot_Q6CA24  (cytoplasm)
   Genes: YALI0D06501g

1700. usage_prot_Q6CA28
   prot_pool -> prot_Q6CA28  (cytoplasm)
   Genes: YALI0D06413g

1701. usage_prot_Q6CA32
   prot_pool -> prot_Q6CA32  (cytoplasm)
   Genes: YALI0D06325g

1702. usage_prot_Q6CA33
   prot_pool -> prot_Q6CA33  (cytoplasm)
   Genes: YALI0D06303g

1703. usage_prot_Q6CA34
   prot_pool -> prot_Q6CA34  (cytoplasm)
   Genes: YALI0D06281g

1704. usage_prot_Q6CA45
   -> prot_Q6CA45  (cytoplasm)
   Genes: YALI0D05995g

1705. usage_prot_Q6CA49
   prot_pool -> prot_Q6CA49  (cytoplasm)
   Genes: YALI0D05929g

1706. usage_prot_Q6CA52
   prot_pool -> prot_Q6CA52  (cytoplasm)
   Genes: YALI0D05819g

1707. allantoate uniport (y001113_EXP_3)
   0.0399281 prot_Q6CA52 [cytoplasm] + allantoate [extracellular] -> allantoate [cytoplasm]
   Genes: YALI0D05819g
   Note: Reaction included due to bidirectional BLAST with S. cerevisiae gene, added by getModelFromHomology

1708. usage_prot_Q6CA53
   -> prot_Q6CA53  (cytoplasm)
   Genes: YALI0D05797g

1709. usage_prot_Q6CA61
   prot_pool -> prot_Q6CA61  (cytoplasm)
   Genes: YALI0D05621g

1710. allantoin uniport (y001114)
   0.0918773 prot_Q6CA61 [cytoplasm] + allantoin [extracellular] -> allantoin [cytoplasm]
   Genes: YALI0D05621g
   Note: Reaction included due to orthology and bidirectional BLAST with S. cerevisiae gene, added by getModelFromHomology

1711. uracil transport (y001272)
   211.742 prot_Q6CA61 [cytoplasm] + H+ [extracellular] + uracil [extracellular] -> H+ [cytoplasm] + uracil [cytoplasm]
   Genes: YALI0D05621g
   Note: Reaction included due to orthology and bidirectional BLAST with S. cerevisiae gene, added by getModelFromHomology

1712. uridine transport (y001274)
   12.3548 prot_Q6CA61 [cytoplasm] + H+ [extracellular] + uridine [extracellular] -> H+ [cytoplasm] + uridine [cytoplasm]
   Genes: YALI0D05621g
   Evidence: PMID 10827169
   Note: Reaction included due to orthology and bidirectional BLAST with S. cerevisiae gene, added by getModelFromHomology

1713. usage_prot_Q6CA97
   prot_pool -> prot_Q6CA97  (cytoplasm)
   Genes: YALI0D04741g

1714. usage_prot_Q6CAB0
   prot_pool -> prot_Q6CAB0  (cytoplasm)
   Genes: YALI0D04378g

1715. usage_prot_Q6CAB6
   prot_pool -> prot_Q6CAB6  (cytoplasm)
   Genes: YALI0D04246g

1716. usage_prot_Q6CAB8
   -> prot_Q6CAB8  (cytoplasm)
   Genes: YALI0D04202g

1717. usage_prot_Q6CAC3
   prot_pool -> prot_Q6CAC3  (cytoplasm)
   Genes: YALI0D04092g

1718. usage_prot_Q6CAE1
   prot_pool -> prot_Q6CAE1  (cytoplasm)
   Genes: YALI0D03619g

1719. usage_prot_Q6CAE7
   prot_pool -> prot_Q6CAE7  (cytoplasm)
   Genes: YALI0D03480g

1720. usage_prot_Q6CAF2
   prot_pool -> prot_Q6CAF2  (cytoplasm)
   Genes: YALI0D03333g

1721. usage_prot_Q6CAF6
   prot_pool -> prot_Q6CAF6  (cytoplasm)
   Genes: YALI0D03179g

1722. usage_prot_Q6CAF8
   prot_pool -> prot_Q6CAF8  (cytoplasm)
   Genes: YALI0D03135g

1723. usage_prot_Q6CAG1
   prot_pool -> prot_Q6CAG1  (cytoplasm)
   Genes: YALI0D03069g

1724. usage_prot_Q6CAH9
   prot_pool -> prot_Q6CAH9  (cytoplasm)
   Genes: YALI0D02629g

1725. usage_prot_Q6CAI4
   prot_pool -> prot_Q6CAI4  (cytoplasm)
   Genes: YALI0D02497g

1726. usage_prot_Q6CAJ1
   prot_pool -> prot_Q6CAJ1  (cytoplasm)
   Genes: YALI0D02321g

1727. usage_prot_Q6CAJ7
   prot_pool -> prot_Q6CAJ7  (cytoplasm)
   Genes: YALI0D02167g

1728. usage_prot_Q6CAL6
   prot_pool -> prot_Q6CAL6  (cytoplasm)
   Genes: YALI0D01694g

1729. usage_prot_Q6CAN2
   prot_pool -> prot_Q6CAN2  (cytoplasm)
   Genes: YALI0D01309g

1730. usage_prot_Q6CAN4
   prot_pool -> prot_Q6CAN4  (cytoplasm)
   Genes: YALI0D01265g

1731. usage_prot_Q6CAP2
   prot_pool -> prot_Q6CAP2  (cytoplasm)
   Genes: YALI0D01089g

1732. usage_prot_Q6CAR4
   prot_pool -> prot_Q6CAR4  (cytoplasm)
   Genes: YALI0D00605g

1733. usage_prot_Q6CAR5
   prot_pool -> prot_Q6CAR5  (cytoplasm)
   Genes: YALI0D00583g

1734. usage_prot_Q6CAR8
   prot_pool -> prot_Q6CAR8  (cytoplasm)
   Genes: YALI0D00495g

1735. 4-aminobutyrate transport (y001101_EXP_5)
   0.536398 prot_Q6CAR8 [cytoplasm] + gamma-aminobutyrate [extracellular] + H+ [extracellular] -> gamma-aminobutyrate [cytoplasm] + H+ [cytoplasm]
   Genes: YALI0D00495g
   Note: Reaction included due to orthology and bidirectional BLAST with S. cerevisiae gene, added by getModelFromHomology

1736. 5-aminolevulinate transport (y001102_EXP_4)
   0.471705 prot_Q6CAR8 [cytoplasm] + 5-aminolevulinate [extracellular] + H+ [extracellular] -> 5-aminolevulinate [cytoplasm] + H+ [cytoplasm]
   Genes: YALI0D00495g
   Note: Reaction included due to orthology and bidirectional BLAST with S. cerevisiae gene, added by getModelFromHomology

1737. usage_prot_Q6CAU0
   prot_pool -> prot_Q6CAU0  (cytoplasm)
   Genes: YALI0C24354g

1738. usage_prot_Q6CAV2
   prot_pool -> prot_Q6CAV2  (cytoplasm)
   Genes: YALI0C24101g

1739. usage_prot_Q6CAV8
   prot_pool -> prot_Q6CAV8  (cytoplasm)
   Genes: YALI0C23969g

1740. usage_prot_Q6CAW6
   -> prot_Q6CAW6  (cytoplasm)
   Genes: YALI0C23793g

1741. usage_prot_Q6CAY2
   prot_pool -> prot_Q6CAY2  (cytoplasm)
   Genes: YALI0C23408g

1742. usage_prot_Q6CAY5
   prot_pool -> prot_Q6CAY5  (cytoplasm)
   Genes: YALI0C23342g

1743. adenosine transport (y001109)
   0.834351 prot_Q6CAY5 [cytoplasm] + adenosine [extracellular] + H+ [extracellular] -> adenosine [cytoplasm] + H+ [cytoplasm]
   Genes: YALI0C23342g
   Evidence: PMID 10827169
   Note: Reaction included due to orthology with S. cerevisiae gene, added by getModelFromHomology

1744. cytidine transport (y001132)
   0.811798 prot_Q6CAY5 [cytoplasm] + cytidine [extracellular] + H+ [extracellular] -> cytidine [cytoplasm] + H+ [cytoplasm]
   Genes: YALI0C23342g
   Evidence: PMID 10827170
   Note: Reaction included due to orthology with S. cerevisiae gene, added by getModelFromHomology

1745. usage_prot_Q6CAY7
   prot_pool -> prot_Q6CAY7  (cytoplasm)
   Genes: YALI0C23298g

1746. usage_prot_Q6CAZ2
   prot_pool -> prot_Q6CAZ2  (cytoplasm)
   Genes: YALI0C23210g

1747. usage_prot_Q6CB00
   prot_pool -> prot_Q6CB00  (cytoplasm)
   Genes: YALI0C23034g

1748. usage_prot_Q6CB38
   prot_pool -> prot_Q6CB38  (cytoplasm)
   Genes: YALI0C22165g

1749. usage_prot_Q6CB42
   prot_pool -> prot_Q6CB42  (cytoplasm)
   Genes: YALI0C22088g

1750. usage_prot_Q6CB72
   prot_pool -> prot_Q6CB72  (cytoplasm)
   Genes: YALI0C21406g

1751. L-lactate transport (y001207_EXP_2)
   0.643425 prot_Q6CB72 [cytoplasm] + (S)-lactate [extracellular] + H+ [extracellular] -> (S)-lactate [cytoplasm] + H+ [cytoplasm]
   Genes: YALI0C21406g
   Evidence: PMID 10198029

1752. usage_prot_Q6CB89
   prot_pool -> prot_Q6CB89  (cytoplasm)
   Genes: YALI0C21065g

1753. usage_prot_Q6CBA5
   prot_pool -> prot_Q6CBA5  (cytoplasm)
   Genes: YALI0C20669g

1754. usage_prot_Q6CBB0
   -> prot_Q6CBB0  (cytoplasm)
   Genes: YALI0C20427g

1755. 5-methylthio-5-deoxy-D-ribulose 1-phosphate dehydratase (y000086)
   S-methyl-5-thio-D-ribulose 1-phosphate + 0.44766 prot_Q6CBB0 -> 5-(methylsulfanyl)-2,3-dioxopentyl phosphate + H2O  (cytoplasm)
   Genes: YALI0C20427g
   Evidence: PMID 14506228
   KEGG R07392
   Note: Reaction curated in iYali4.0

1756. usage_prot_Q6CBB1
   prot_pool -> prot_Q6CBB1  (cytoplasm)
   Genes: YALI0C20405g

1757. usage_prot_Q6CBB8
   prot_pool -> prot_Q6CBB8  (cytoplasm)
   Genes: YALI0C20265g

1758. usage_prot_Q6CBB9
   prot_pool -> prot_Q6CBB9  (cytoplasm)
   Genes: YALI0C20251g

1759. usage_prot_Q6CBC8
   prot_pool -> prot_Q6CBC8  (cytoplasm)
   Genes: YALI0C19965g

1760. usage_prot_Q6CBD2
   prot_pool -> prot_Q6CBD2  (cytoplasm)
   Genes: YALI0C19866g

1761. usage_prot_Q6CBD9
   prot_pool -> prot_Q6CBD9  (cytoplasm)
   Genes: YALI0C19712g

1762. usage_prot_Q6CBE4
   -> prot_Q6CBE4  (cytoplasm)
   Genes: YALI0C19624g

1763. usage_prot_Q6CBG0
   prot_pool -> prot_Q6CBG0  (cytoplasm)
   Genes: YALI0C19195g

1764. usage_prot_Q6CBG4
   prot_pool -> prot_Q6CBG4  (cytoplasm)
   Genes: YALI0C19085g

1765. usage_prot_Q6CBH1
   prot_pool -> prot_Q6CBH1  (cytoplasm)
   Genes: YALI0C18799g

1766. usage_prot_Q6CBH3
   -> prot_Q6CBH3  (cytoplasm)
   Genes: YALI0C18755g

1767. usage_prot_Q6CBI1
   prot_pool -> prot_Q6CBI1  (cytoplasm)
   Genes: YALI0C18535g

1768. usage_prot_Q6CBI6
   prot_pool -> prot_Q6CBI6  (cytoplasm)
   Genes: YALI0C18425g

1769. usage_prot_Q6CBJ6
   prot_pool -> prot_Q6CBJ6  (cytoplasm)
   Genes: YALI0C18205g

1770. usage_prot_Q6CBK6
   prot_pool -> prot_Q6CBK6  (cytoplasm)
   Genes: YALI0C17941g

1771. nucleoside diphosphatase (y000791), EC 3.6.1.42
   0.00434501 prot_Q6CBK6 [cytoplasm] + H2O [Golgi] + UDP [Golgi] -> H+ [Golgi] + phosphate [Golgi] + UMP [Golgi]
   Genes: YALI0C17941g
   KEGG R00155
   Note: Reaction included due to orthology and bidirectional BLAST with S. cerevisiae gene, added by getModelFromHomology

1772. nucleoside-diphosphatase (GDP), Golgi (y000810), EC 3.6.1.42
   0.00434501 prot_Q6CBK6 [cytoplasm] + GDP [Golgi] + H2O [Golgi] -> GMP [Golgi] + H+ [Golgi] + phosphate [Golgi]
   Genes: YALI0C17941g
   KEGG R00328
   Note: Reaction included due to orthology and bidirectional BLAST with S. cerevisiae gene, added by getModelFromHomology

1773. usage_prot_Q6CBL1
   prot_pool -> prot_Q6CBL1  (cytoplasm)
   Genes: YALI0C17831g

1774. usage_prot_Q6CBM4
   prot_pool -> prot_Q6CBM4  (cytoplasm)
   Genes: YALI0C17303g

1775. biotin uptake (y001119_EXP_3)
   12.4384 prot_Q6CBM4 [cytoplasm] + biotin [extracellular] + H+ [extracellular] -> biotin [cytoplasm] + H+ [cytoplasm]
   Genes: YALI0C17303g
   Note: Reaction included due to bidirectional BLAST with S. cerevisiae gene, added by getModelFromHomology

1776. usage_prot_Q6CBM5
   prot_pool -> prot_Q6CBM5  (cytoplasm)
   Genes: YALI0C17281g

1777. biotin uptake (y001119_EXP_2)
   8.33552 prot_Q6CBM5 [cytoplasm] + biotin [extracellular] + H+ [extracellular] -> biotin [cytoplasm] + H+ [cytoplasm]
   Genes: YALI0C17281g
   Note: Reaction included due to bidirectional BLAST with S. cerevisiae gene, added by getModelFromHomology

1778. usage_prot_Q6CBM6
   prot_pool -> prot_Q6CBM6  (cytoplasm)
   Genes: YALI0C17237g

1779. S-adenosyl-L-methionine transport (y001255_EXP_5)
   0.822779 prot_Q6CBM6 [cytoplasm] + H+ [extracellular] + S-adenosyl-L-methionine [extracellular] -> H+ [cytoplasm] + S-adenosyl-L-methionine [cytoplasm]
   Genes: YALI0C17237g
   Note: Reaction included due to bidirectional BLAST with S. cerevisiae gene, added by getModelFromHomology

1780. usage_prot_Q6CBN4
   prot_pool -> prot_Q6CBN4  (cytoplasm)
   Genes: YALI0C16995g

1781. usage_prot_Q6CBN8
   prot_pool -> prot_Q6CBN8  (cytoplasm)
   Genes: YALI0C16907g

1782. allantoate uniport (y001113_EXP_2)
   0.304934 prot_Q6CBN8 [cytoplasm] + allantoate [extracellular] -> allantoate [cytoplasm]
   Genes: YALI0C16907g
   Note: Reaction included due to bidirectional BLAST with S. cerevisiae gene, added by getModelFromHomology

1783. usage_prot_Q6CBP5
   prot_pool -> prot_Q6CBP5  (cytoplasm)
   Genes: YALI0C16753g

1784. usage_prot_Q6CBQ9
   prot_pool -> prot_Q6CBQ9  (cytoplasm)
   Genes: YALI0C16434g

1785. usage_prot_Q6CBT1
   prot_pool -> prot_Q6CBT1  (cytoplasm)
   Genes: YALI0C15807g

1786. urea transport (y001273_EXP_2)
   0.0842318 prot_Q6CBT1 [cytoplasm] + 2 H+ [extracellular] + urea [extracellular] -> 2 H+ [cytoplasm] + urea [cytoplasm]
   Genes: YALI0C15807g
   Note: Reaction included due to orthology and bidirectional BLAST with S. cerevisiae gene, added by getModelFromHomology

1787. urea transport (reversible) (y001273_REV_EXP_1)
   0.0497563 prot_Q6CFS8 [cytoplasm] + 2 H+ [cytoplasm] + urea [cytoplasm] -> 2 H+ [extracellular] + urea [extracellular]
   Genes: YALI0B04202g
   Note: Reaction included due to orthology and bidirectional BLAST with S. cerevisiae gene, added by getModelFromHomology

1788. urea transport (y001273_EXP_1)
   0.0497563 prot_Q6CFS8 [cytoplasm] + 2 H+ [extracellular] + urea [extracellular] -> 2 H+ [cytoplasm] + urea [cytoplasm]
   Genes: YALI0B04202g
   Note: Reaction included due to orthology and bidirectional BLAST with S. cerevisiae gene, added by getModelFromHomology

1789. urea transport (reversible) (y001273_REV_EXP_2)
   0.0842318 prot_Q6CBT1 [cytoplasm] + 2 H+ [cytoplasm] + urea [cytoplasm] -> 2 H+ [extracellular] + urea [extracellular]
   Genes: YALI0C15807g
   Note: Reaction included due to orthology and bidirectional BLAST with S. cerevisiae gene, added by getModelFromHomology

1790. usage_prot_Q6CBT9
   prot_pool -> prot_Q6CBT9  (cytoplasm)
   Genes: YALI0C15554g

1791. usage_prot_Q6CBU1
   prot_pool -> prot_Q6CBU1  (cytoplasm)
   Genes: YALI0C15488g

1792. L-lactate transport (y001207_EXP_1)
   0.293664 prot_Q6CBU1 [cytoplasm] + (S)-lactate [extracellular] + H+ [extracellular] -> (S)-lactate [cytoplasm] + H+ [cytoplasm]
   Genes: YALI0C15488g
   Evidence: PMID 10198029

1793. usage_prot_Q6CBV3
   prot_pool -> prot_Q6CBV3  (cytoplasm)
   Genes: YALI0C15224g

1794. usage_prot_Q6CBY1
   prot_pool -> prot_Q6CBY1  (cytoplasm)
   Genes: YALI0C14520g

1795. usage_prot_Q6CBY2
   prot_pool -> prot_Q6CBY2  (cytoplasm)
   Genes: YALI0C14498g

1796. GTP/GDP translocase (y001175)
   0.319314 prot_Q6CBY2 [cytoplasm] + GDP [mitochondrion] + GTP [cytoplasm] + H+ [cytoplasm] -> GDP [cytoplasm] + GTP [mitochondrion] + H+ [mitochondrion]
   Genes: YALI0C14498g
   Evidence: PMID 14998997
   Note: Reaction included due to orthology and bidirectional BLAST with S. cerevisiae gene, added by getModelFromHomology

1797. usage_prot_Q6CBY8
   prot_pool -> prot_Q6CBY8  (cytoplasm)
   Genes: YALI0C14344g

1798. usage_prot_Q6CBZ2
   prot_pool -> prot_Q6CBZ2  (cytoplasm)
   Genes: YALI0C14190g

1799. 1,6-beta-glucan synthase (y000006)
   0.377978 prot_Q6CBZ2 [cytoplasm] + UDP-D-glucose [cytoplasm] -> (1-6)-beta-D-glucan [cell envelope] + H+ [cytoplasm] + UDP [cytoplasm]
   Genes: YALI0C14190g
   Evidence: PMID 8321211
   Note: Reaction included due to orthology and bidirectional BLAST with S. cerevisiae gene, added by getModelFromHomology

1800. usage_prot_Q6CBZ7
   prot_pool -> prot_Q6CBZ7  (cytoplasm)
   Genes: YALI0C14036g

1801. usage_prot_Q6CC13
   prot_pool -> prot_Q6CC13  (cytoplasm)
   Genes: YALI0C13574g

1802. allantoate uniport (y001113_EXP_1)
   0.0339254 prot_Q6CC13 [cytoplasm] + allantoate [extracellular] -> allantoate [cytoplasm]
   Genes: YALI0C13574g
   Note: Reaction included due to bidirectional BLAST with S. cerevisiae gene, added by getModelFromHomology

1803. usage_prot_Q6CC16
   prot_pool -> prot_Q6CC16  (cytoplasm)
   Genes: YALI0C13508g

1804. usage_prot_Q6CC22
   prot_pool -> prot_Q6CC22  (cytoplasm)
   Genes: YALI0C13354g

1805. usage_prot_Q6CC28
   prot_pool -> prot_Q6CC28  (cytoplasm)
   Genes: YALI0C13090g

1806. usage_prot_Q6CC38
   prot_pool -> prot_Q6CC38  (cytoplasm)
   Genes: YALI0C12771g

1807. usage_prot_Q6CC39
   -> prot_Q6CC39  (cytoplasm)
   Genes: YALI0C12749g

1808. usage_prot_Q6CC60
   prot_pool -> prot_Q6CC60  (cytoplasm)
   Genes: YALI0C12210g

1809. usage_prot_Q6CC71
   prot_pool -> prot_Q6CC71  (cytoplasm)
   Genes: YALI0C11880g

1810. usage_prot_Q6CC75
   prot_pool -> prot_Q6CC75  (cytoplasm)
   Genes: YALI0C11803g

1811. usage_prot_Q6CC91
   prot_pool -> prot_Q6CC91  (cytoplasm)
   Genes: YALI0C11407g

1812. usage_prot_Q6CC93
   prot_pool -> prot_Q6CC93  (cytoplasm)
   Genes: YALI0C11363g

1813. usage_prot_Q6CCA9
   prot_pool -> prot_Q6CCA9  (cytoplasm)
   Genes: YALI0C10989g

1814. usage_prot_Q6CCB3
   prot_pool -> prot_Q6CCB3  (cytoplasm)
   Genes: YALI0C10901g

1815. usage_prot_Q6CCB9
   prot_pool -> prot_Q6CCB9  (cytoplasm)
   Genes: YALI0C10780g

1816. usage_prot_Q6CCF3
   prot_pool -> prot_Q6CCF3  (cytoplasm)
   Genes: YALI0C09889g

1817. S-adenosyl-L-methionine transport (y001255_EXP_4)
   2.62642 prot_Q6CCF3 [cytoplasm] + H+ [extracellular] + S-adenosyl-L-methionine [extracellular] -> H+ [cytoplasm] + S-adenosyl-L-methionine [cytoplasm]
   Genes: YALI0C09889g
   Note: Reaction included due to bidirectional BLAST with S. cerevisiae gene, added by getModelFromHomology

1818. S-methylmethionine permease (y001257_EXP_3)
   3.5526 prot_Q6CCF3 [cytoplasm] + H+ [extracellular] + S-methyl-L-methionine [extracellular] -> H+ [cytoplasm] + S-methyl-L-methionine [cytoplasm]
   Genes: YALI0C09889g
   Note: Reaction included due to bidirectional BLAST with S. cerevisiae gene, added by getModelFromHomology

1819. usage_prot_Q6CCG2
   prot_pool -> prot_Q6CCG2  (cytoplasm)
   Genes: YALI0C09636g

1820. usage_prot_Q6CCI5
   prot_pool -> prot_Q6CCI5  (cytoplasm)
   Genes: YALI0C09119g

1821. usage_prot_Q6CCJ7
   prot_pool -> prot_Q6CCJ7  (cytoplasm)
   Genes: YALI0C08811g

1822. usage_prot_Q6CCK8
   prot_pool -> prot_Q6CCK8  (cytoplasm)
   Genes: YALI0C08569g

1823. usage_prot_Q6CCN0
   prot_pool -> prot_Q6CCN0  (cytoplasm)
   Genes: YALI0C08074g

1824. usage_prot_Q6CCP6
   prot_pool -> prot_Q6CCP6  (cytoplasm)
   Genes: YALI0C07678g

1825. usage_prot_Q6CCQ8
   prot_pool -> prot_Q6CCQ8  (cytoplasm)
   Genes: YALI0C07414g

1826. usage_prot_Q6CCR8
   prot_pool -> prot_Q6CCR8  (cytoplasm)
   Genes: YALI0C07128g

1827. usage_prot_Q6CCS2
   prot_pool -> prot_Q6CCS2  (cytoplasm)
   Genes: YALI0C06996g

1828. usage_prot_Q6CCS4
   prot_pool -> prot_Q6CCS4  (cytoplasm)
   Genes: YALI0C06952g

1829. usage_prot_Q6CCS5
   prot_pool -> prot_Q6CCS5  (cytoplasm)
   Genes: YALI0C06930g

1830. usage_prot_Q6CCT2
   prot_pool -> prot_Q6CCT2  (cytoplasm)
   Genes: YALI0C06776g

1831. usage_prot_Q6CCT4
   prot_pool -> prot_Q6CCT4  (cytoplasm)
   Genes: YALI0C06732g

1832. usage_prot_Q6CCU3
   -> prot_Q6CCU3  (cytoplasm)
   Genes: YALI0C06490g

1833. usage_prot_Q6CCU5
   prot_pool -> prot_Q6CCU5  (cytoplasm)
   Genes: YALI0C06446g

1834. usage_prot_Q6CCU7
   -> prot_Q6CCU7  (cytoplasm)
   Genes: YALI0C06369g

1835. usage_prot_Q6CCV0
   prot_pool -> prot_Q6CCV0  (cytoplasm)
   Genes: YALI0C06303g

1836. usage_prot_Q6CCV1
   prot_pool -> prot_Q6CCV1  (cytoplasm)
   Genes: YALI0C06281g

1837. usage_prot_Q6CCW0
   -> prot_Q6CCW0  (cytoplasm)
   Genes: YALI0C06083g

1838. usage_prot_Q6CCW6
   prot_pool -> prot_Q6CCW6  (cytoplasm)
   Genes: YALI0C05951g

1839. usage_prot_Q6CCX5
   prot_pool -> prot_Q6CCX5  (cytoplasm)
   Genes: YALI0C05753g

1840. phosphate transport (y001245_EXP_1)
   0.00691216 prot_Q6CCX5 [cytoplasm] + H+ [cytoplasm] + phosphate [cytoplasm] -> H+ [mitochondrion] + phosphate [mitochondrion]
   Genes: YALI0C05753g
   Note: Reaction included due to orthology with S. cerevisiae gene, added by getModelFromHomology

1841. usage_prot_Q6CCX7
   prot_pool -> prot_Q6CCX7  (cytoplasm)
   Genes: YALI0C05709g

1842. usage_prot_Q6CCY8
   prot_pool -> prot_Q6CCY8  (cytoplasm)
   Genes: YALI0C05467g

1843. usage_prot_Q6CCZ6
   prot_pool -> prot_Q6CCZ6  (cytoplasm)
   Genes: YALI0C05258g

1844. usage_prot_Q6CD21
   prot_pool -> prot_Q6CD21  (cytoplasm)
   Genes: YALI0C04433g

1845. usage_prot_Q6CD33
   prot_pool -> prot_Q6CD33  (cytoplasm)
   Genes: YALI0C04180g

1846. usage_prot_Q6CD37
   prot_pool -> prot_Q6CD37  (cytoplasm)
   Genes: YALI0C04092g

1847. usage_prot_Q6CD53
   prot_pool -> prot_Q6CD53  (cytoplasm)
   Genes: YALI0C03674g

1848. usage_prot_Q6CD72
   prot_pool -> prot_Q6CD72  (cytoplasm)
   Genes: YALI0C03223g

1849. usage_prot_Q6CD74
   prot_pool -> prot_Q6CD74  (cytoplasm)
   Genes: YALI0C03179g

1850. usage_prot_Q6CD79
   prot_pool -> prot_Q6CD79  (cytoplasm)
   Genes: YALI0C03025g

1851. usage_prot_Q6CD80
   prot_pool -> prot_Q6CD80  (cytoplasm)
   Genes: YALI0C03003g

1852. usage_prot_Q6CD90
   prot_pool -> prot_Q6CD90  (cytoplasm)
   Genes: YALI0C02783g

1853. usage_prot_Q6CDA3
   prot_pool -> prot_Q6CDA3  (cytoplasm)
   Genes: YALI0C02431g

1854. usage_prot_Q6CDC5
   prot_pool -> prot_Q6CDC5  (cytoplasm)
   Genes: YALI0C01716g

1855. usage_prot_Q6CDD3
   prot_pool -> prot_Q6CDD3  (cytoplasm)
   Genes: YALI0C01411g

1856. usage_prot_Q6CDE7
   prot_pool -> prot_Q6CDE7  (cytoplasm)
   Genes: YALI0C01111g

1857. usage_prot_Q6CDG3
   prot_pool -> prot_Q6CDG3  (cytoplasm)
   Genes: YALI0C00759g

1858. sodium proton antiporter (y001258_EXP_1)
   1.78313 prot_Q6CDG3 [cytoplasm] + H+ [extracellular] + sodium [cytoplasm] -> H+ [cytoplasm] + sodium [extracellular]
   Genes: YALI0C00759g
   Note: Reaction included due to orthology with S. cerevisiae gene, added by getModelFromHomology

1859. sodium proton antiporter (reversible) (y001258_REV_EXP_1)
   1.78313 prot_Q6CDG3 [cytoplasm] + H+ [cytoplasm] + sodium [extracellular] -> H+ [extracellular] + sodium [cytoplasm]
   Genes: YALI0C00759g
   Note: Reaction included due to orthology with S. cerevisiae gene, added by getModelFromHomology

1860. usage_prot_Q6CDG9
   prot_pool -> prot_Q6CDG9  (cytoplasm)
   Genes: YALI0C00627g

1861. biotin uptake (y001119_EXP_1)
   2.22588 prot_Q6CDG9 [cytoplasm] + biotin [extracellular] + H+ [extracellular] -> biotin [cytoplasm] + H+ [cytoplasm]
   Genes: YALI0C00627g
   Note: Reaction included due to bidirectional BLAST with S. cerevisiae gene, added by getModelFromHomology

1862. usage_prot_Q6CDH6
   prot_pool -> prot_Q6CDH6  (cytoplasm)
   Genes: YALI0C00451g

1863. usage_prot_Q6CDI5
   prot_pool -> prot_Q6CDI5  (cytoplasm)
   Genes: YALI0C00253g

1864. usage_prot_Q6CDI7
   prot_pool -> prot_Q6CDI7  (cytoplasm)
   Genes: YALI0C00209g

1865. usage_prot_Q6CDJ6
   prot_pool -> prot_Q6CDJ6  (cytoplasm)
   Genes: YALI0B23430g

1866. usage_prot_Q6CDK2
   prot_pool -> prot_Q6CDK2  (cytoplasm)
   Genes: YALI0B23298g

1867. usage_prot_Q6CDK7
   prot_pool -> prot_Q6CDK7  (cytoplasm)
   Genes: YALI0B23188g

1868. usage_prot_Q6CDL9
   -> prot_Q6CDL9  (cytoplasm)
   Genes: YALI0B22924g

1869. usage_prot_Q6CDM0
   -> prot_Q6CDM0  (cytoplasm)
   Genes: YALI0B22902g

1870. usage_prot_Q6CDN0
   prot_pool -> prot_Q6CDN0  (cytoplasm)
   Genes: YALI0B22682g

1871. usage_prot_Q6CDN6
   prot_pool -> prot_Q6CDN6  (cytoplasm)
   Genes: YALI0B22550g

1872. usage_prot_Q6CDN8
   prot_pool -> prot_Q6CDN8  (cytoplasm)
   Genes: YALI0B22506g

1873. usage_prot_Q6CDQ7
   prot_pool -> prot_Q6CDQ7  (cytoplasm)
   Genes: YALI0B22066g

1874. usage_prot_Q6CDR5
   -> prot_Q6CDR5  (cytoplasm)
   Genes: YALI0B21846g

1875. usage_prot_Q6CDR7
   prot_pool -> prot_Q6CDR7  (cytoplasm)
   Genes: YALI0B21780g

1876. usage_prot_Q6CDT1
   prot_pool -> prot_Q6CDT1  (cytoplasm)
   Genes: YALI0B21428g

1877. usage_prot_Q6CDU4
   prot_pool -> prot_Q6CDU4  (cytoplasm)
   Genes: YALI0B21142g

1878. usage_prot_Q6CDX6
   prot_pool -> prot_Q6CDX6  (cytoplasm)
   Genes: YALI0B20438g

1879. usage_prot_Q6CDY7
   prot_pool -> prot_Q6CDY7  (cytoplasm)
   Genes: YALI0B20196g

1880. usage_prot_Q6CDZ3
   prot_pool -> prot_Q6CDZ3  (cytoplasm)
   Genes: YALI0B20020g

1881. usage_prot_Q6CDZ4
   prot_pool -> prot_Q6CDZ4  (cytoplasm)
   Genes: YALI0B19998g

1882. usage_prot_Q6CDZ5
   prot_pool -> prot_Q6CDZ5  (cytoplasm)
   Genes: YALI0B19976g

1883. usage_prot_Q6CE01
   prot_pool -> prot_Q6CE01  (cytoplasm)
   Genes: YALI0B19800g

1884. S-adenosyl-L-methionine transport (y001255_EXP_3)
   19.4793 prot_Q6CE01 [cytoplasm] + H+ [extracellular] + S-adenosyl-L-methionine [extracellular] -> H+ [cytoplasm] + S-adenosyl-L-methionine [cytoplasm]
   Genes: YALI0B19800g
   Note: Reaction included due to bidirectional BLAST with S. cerevisiae gene, added by getModelFromHomology

1885. S-methylmethionine permease (y001257_EXP_2)
   27.1975 prot_Q6CE01 [cytoplasm] + H+ [extracellular] + S-methyl-L-methionine [extracellular] -> H+ [cytoplasm] + S-methyl-L-methionine [cytoplasm]
   Genes: YALI0B19800g
   Note: Reaction included due to bidirectional BLAST with S. cerevisiae gene, added by getModelFromHomology

1886. usage_prot_Q6CE13
   prot_pool -> prot_Q6CE13  (cytoplasm)
   Genes: YALI0B19492g

1887. S-adenosyl-L-methionine transport (y001255_EXP_2)
   7.18881 prot_Q6CE13 [cytoplasm] + H+ [extracellular] + S-adenosyl-L-methionine [extracellular] -> H+ [cytoplasm] + S-adenosyl-L-methionine [cytoplasm]
   Genes: YALI0B19492g
   Note: Reaction included due to bidirectional BLAST with S. cerevisiae gene, added by getModelFromHomology

1888. usage_prot_Q6CE16
   prot_pool -> prot_Q6CE16  (cytoplasm)
   Genes: YALI0B19382g

1889. usage_prot_Q6CE17
   prot_pool -> prot_Q6CE17  (cytoplasm)
   Genes: YALI0B19360g

1890. usage_prot_Q6CE18
   prot_pool -> prot_Q6CE18  (cytoplasm)
   Genes: YALI0B19338g

1891. usage_prot_Q6CE35
   prot_pool -> prot_Q6CE35  (cytoplasm)
   Genes: YALI0B18898g

1892. usage_prot_Q6CE40
   prot_pool -> prot_Q6CE40  (cytoplasm)
   Genes: YALI0B18759g

1893. usage_prot_Q6CE59
   prot_pool -> prot_Q6CE59  (cytoplasm)
   Genes: YALI0B18348g

1894. usage_prot_Q6CE74
   prot_pool -> prot_Q6CE74  (cytoplasm)
   Genes: YALI0B17996g

1895. usage_prot_Q6CE75
   prot_pool -> prot_Q6CE75  (cytoplasm)
   Genes: YALI0B17930g

1896. sulfate uniport (y001266)
   1.74234 prot_Q6CE75 [cytoplasm] + sulphate [extracellular] -> sulphate [cytoplasm]
   Genes: YALI0B17930g
   Note: Reaction included due to orthology and bidirectional BLAST with S. cerevisiae gene, added by getModelFromHomology

1897. usage_prot_Q6CE78
   prot_pool -> prot_Q6CE78  (cytoplasm)
   Genes: YALI0B17864g

1898. potassium transport (y001249)
   2.06186 prot_Q6CE78 [cytoplasm] + H+ [extracellular] + potassium [extracellular] -> H+ [cytoplasm] + potassium [cytoplasm]
   Genes: YALI0B17864g
   Evidence: PMID 3043197
   Note: Reaction included due to orthology and bidirectional BLAST with S. cerevisiae gene, added by getModelFromHomology

1899. potassium transport (reversible) (y001249_REV)
   2.06186 prot_Q6CE78 [cytoplasm] + H+ [cytoplasm] + potassium [cytoplasm] -> H+ [extracellular] + potassium [extracellular]
   Genes: YALI0B17864g
   Evidence: PMID 3043197
   Note: Reaction included due to orthology and bidirectional BLAST with S. cerevisiae gene, added by getModelFromHomology

1900. usage_prot_Q6CE86
   -> prot_Q6CE86  (cytoplasm)
   Genes: YALI0B17688g

1901. usage_prot_Q6CE87
   prot_pool -> prot_Q6CE87  (cytoplasm)
   Genes: YALI0B17666g

1902. usage_prot_Q6CE88
   -> prot_Q6CE88  (cytoplasm)
   Genes: YALI0B17644g

1903. usage_prot_Q6CE97
   prot_pool -> prot_Q6CE97  (cytoplasm)
   Genes: YALI0B17402g

1904. usage_prot_Q6CEA0
   prot_pool -> prot_Q6CEA0  (cytoplasm)
   Genes: YALI0B17336g

1905. usage_prot_Q6CEA6
   prot_pool -> prot_Q6CEA6  (cytoplasm)
   Genes: YALI0B17204g

1906. usage_prot_Q6CED5
   prot_pool -> prot_Q6CED5  (cytoplasm)
   Genes: YALI0B16522g

1907. S-adenosyl-L-methionine transport (y001255_EXP_1)
   1.2304 prot_Q6CED5 [cytoplasm] + H+ [extracellular] + S-adenosyl-L-methionine [extracellular] -> H+ [cytoplasm] + S-adenosyl-L-methionine [cytoplasm]
   Genes: YALI0B16522g
   Note: Reaction included due to bidirectional BLAST with S. cerevisiae gene, added by getModelFromHomology

1908. S-methylmethionine permease (y001257_EXP_1)
   1.66709 prot_Q6CED5 [cytoplasm] + H+ [extracellular] + S-methyl-L-methionine [extracellular] -> H+ [cytoplasm] + S-methyl-L-methionine [cytoplasm]
   Genes: YALI0B16522g
   Note: Reaction included due to bidirectional BLAST with S. cerevisiae gene, added by getModelFromHomology

1909. usage_prot_Q6CEE3
   prot_pool -> prot_Q6CEE3  (cytoplasm)
   Genes: YALI0B16324g

1910. usage_prot_Q6CEE8
   prot_pool -> prot_Q6CEE8  (cytoplasm)
   Genes: YALI0B16214g

1911. usage_prot_Q6CEE9
   prot_pool -> prot_Q6CEE9  (cytoplasm)
   Genes: YALI0B16192g

1912. usage_prot_Q6CEF2
   prot_pool -> prot_Q6CEF2  (cytoplasm)
   Genes: YALI0B16126g

1913. usage_prot_Q6CEF3
   -> prot_Q6CEF3  (cytoplasm)
   Genes: YALI0B16104g

1914. usage_prot_Q6CEF6
   prot_pool -> prot_Q6CEF6  (cytoplasm)
   Genes: YALI0B16038g

1915. usage_prot_Q6CEG2
   prot_pool -> prot_Q6CEG2  (cytoplasm)
   Genes: YALI0B15884g

1916. usage_prot_Q6CEH1
   prot_pool -> prot_Q6CEH1  (cytoplasm)
   Genes: YALI0B15664g

1917. usage_prot_Q6CEH4
   prot_pool -> prot_Q6CEH4  (cytoplasm)
   Genes: YALI0B15598g

1918. usage_prot_Q6CEI8
   prot_pool -> prot_Q6CEI8  (cytoplasm)
   Genes: YALI0B15304g

1919. usage_prot_Q6CEJ7
   prot_pool -> prot_Q6CEJ7  (cytoplasm)
   Genes: YALI0B15125g

1920. usage_prot_Q6CEK6
   prot_pool -> prot_Q6CEK6  (cytoplasm)
   Genes: YALI0B14927g

1921. usage_prot_Q6CEL0
   prot_pool -> prot_Q6CEL0  (cytoplasm)
   Genes: YALI0B14839g

1922. heme O monooxygenase (y000530), EC 1.18.1.6
   0.553407 prot_Q6CEL0 [cytoplasm] + 0.192893 prot_Q6CFZ5 [cytoplasm] + heme o [mitochondrion] + NADH [mitochondrion] + oxygen [mitochondrion] -> H2O [mitochondrion] + heme a [mitochondrion] + NAD [mitochondrion]
   Genes: YALI0B14839g and YALI0B02222g
   Evidence: PMID 11788607
   Note: Reaction included due to orthology with S. cerevisiae gene, added by getModelFromHomology

1923. heme a transport (y004040)
   heme a [mitochondrion] -> heme a [cytoplasm]
   Note: Modeling reaction required for intercellular transport, gene unknown

1924. heme a transport (reversible) (y004040_REV)
   heme a [cytoplasm] -> heme a [mitochondrion]
   Note: Modeling reaction required for intercellular transport, gene unknown

1925. usage_prot_Q6CEL5
   prot_pool -> prot_Q6CEL5  (cytoplasm)
   Genes: YALI0B14729g

1926. usage_prot_Q6CEM0
   prot_pool -> prot_Q6CEM0  (cytoplasm)
   Genes: YALI0B14619g

1927. usage_prot_Q6CEM4
   prot_pool -> prot_Q6CEM4  (cytoplasm)
   Genes: YALI0B14531g

1928. DGPP phosphatase (y103232), EC 3.1.3.-, 3.1.3.4
   1,2-diacylglycerol 3-diphosphate [Golgi membrane] + 0.00230084 prot_Q6CEM4 [cytoplasm] + H2O [Golgi membrane] -> phosphatidate [Golgi membrane] + phosphate [Golgi membrane] + H+ [Golgi membrane]
   Genes: YALI0B14531g
   Evidence: PMID 22345606
   Note: Reaction included due to bidirectional BLAST with S. cerevisiae gene, collapsed lipid metabolism

1929. PA kinase, Golgi membrane (y103332)
   phosphatidate [Golgi membrane] + 0.787012 prot_standard [cytoplasm] + ATP [Golgi membrane] -> 1,2-diacylglycerol 3-diphosphate [Golgi membrane] + ADP [Golgi membrane]
   Note: Collapsed lipid metabolism

1930. PA kinase, Golgi membrane (reversible) (y103332_REV)
   1,2-diacylglycerol 3-diphosphate [Golgi membrane] + 0.787012 prot_standard [cytoplasm] + ADP [Golgi membrane] -> phosphatidate [Golgi membrane] + ATP [Golgi membrane]
   Note: Collapsed lipid metabolism

1931. lysoPA phosphatase, Golgi membrane (y103248), EC 3.1.3.-, 3.1.3.4
   1-acyl-sn-glycerol 3-phosphate [Golgi membrane] + 0.00230084 prot_Q6CEM4 [cytoplasm] + H2O [Golgi membrane] -> 1-monoglyceride [Golgi membrane] + phosphate [Golgi membrane]
   Genes: YALI0B14531g
   Evidence: PMID 22345606
   Note: Reaction included due to bidirectional BLAST with S. cerevisiae gene, collapsed lipid metabolism

1932. usage_prot_Q6CEM5
   prot_pool -> prot_Q6CEM5  (cytoplasm)
   Genes: YALI0B14509g

1933. usage_prot_Q6CEM7
   prot_pool -> prot_Q6CEM7  (cytoplasm)
   Genes: YALI0B14465g

1934. usage_prot_Q6CEN0
   prot_pool -> prot_Q6CEN0  (cytoplasm)
   Genes: YALI0B14399g

1935. usage_prot_Q6CEN5
   prot_pool -> prot_Q6CEN5  (cytoplasm)
   Genes: YALI0B14289g

1936. usage_prot_Q6CEP8
   prot_pool -> prot_Q6CEP8  (cytoplasm)
   Genes: YALI0B14014g

1937. usage_prot_Q6CEQ0
   prot_pool -> prot_Q6CEQ0  (cytoplasm)
   Genes: YALI0B13970g

1938. usage_prot_Q6CER7
   prot_pool -> prot_Q6CER7  (cytoplasm)
   Genes: YALI0B13552g

1939. usage_prot_Q6CES1
   prot_pool -> prot_Q6CES1  (cytoplasm)
   Genes: YALI0B13464g

1940. 4PP-IP5 depyrophosphorylation to IP6 (y000073_EXP_2), EC 2.7.4.21, 2.7.4.24, 3.6.1.52, 3.6.1.60
   0.802412 prot_Q6CES1 + 4-diphospho-1D-myo-inositol pentakisphosphate + H2O -> 2 H+ + myo-inositol hexakisphosphate + phosphate  (cytoplasm)
   Genes: YALI0B13464g
   Evidence: PMID 17412958
   KEGG R05779

1941. 4PP-IP5 depyrophosphorylation to IP6 (reversible) (y000073_REV_EXP_1), EC 2.7.4.21, 2.7.4.24, 3.6.1.52, 3.6.1.60
   7.05174 prot_Q6CHV1 + 2 H+ + myo-inositol hexakisphosphate + phosphate -> 4-diphospho-1D-myo-inositol pentakisphosphate + H2O  (cytoplasm)
   Genes: YALI0A04675g
   Evidence: PMID 17412958
   KEGG R05779

1942. 4PP-IP5 depyrophosphorylation to IP6 (y000073_EXP_1), EC 2.7.4.21, 2.7.4.24, 3.6.1.52, 3.6.1.60
   7.05174 prot_Q6CHV1 + 4-diphospho-1D-myo-inositol pentakisphosphate + H2O -> 2 H+ + myo-inositol hexakisphosphate + phosphate  (cytoplasm)
   Genes: YALI0A04675g
   Evidence: PMID 17412958
   KEGG R05779

1943. 4PP-IP5 depyrophosphorylation to IP6 (reversible) (y000073_REV_EXP_2), EC 2.7.4.21, 2.7.4.24, 3.6.1.52, 3.6.1.60
   0.802412 prot_Q6CES1 + 2 H+ + myo-inositol hexakisphosphate + phosphate -> 4-diphospho-1D-myo-inositol pentakisphosphate + H2O  (cytoplasm)
   Genes: YALI0B13464g
   Evidence: PMID 17412958
   KEGG R05779

1944. 6PP-IP5 depyrophosphorylation to IP6 (reversible) (y000092_REV_EXP_1), EC 2.7.4.21, 2.7.4.24, 3.6.1.52, 3.6.1.60
   7.05174 prot_Q6CHV1 + 2 H+ + myo-inositol hexakisphosphate + phosphate -> 6-diphospho-1D-myo-inositol pentakisphosphate + H2O  (cytoplasm)
   Genes: YALI0A04675g
   Evidence: PMID 17412958
   KEGG R05779

1945. 6PP-IP5 depyrophosphorylation to IP6 (y000092_EXP_1), EC 2.7.4.21, 2.7.4.24, 3.6.1.52, 3.6.1.60
   7.05174 prot_Q6CHV1 + 6-diphospho-1D-myo-inositol pentakisphosphate + H2O -> 2 H+ + myo-inositol hexakisphosphate + phosphate  (cytoplasm)
   Genes: YALI0A04675g
   Evidence: PMID 17412958
   KEGG R05779

1946. 6PP-IP5 depyrophosphorylation to IP6 (reversible) (y000092_REV_EXP_2), EC 2.7.4.21, 2.7.4.24, 3.6.1.52, 3.6.1.60
   0.802412 prot_Q6CES1 + 2 H+ + myo-inositol hexakisphosphate + phosphate -> 6-diphospho-1D-myo-inositol pentakisphosphate + H2O  (cytoplasm)
   Genes: YALI0B13464g
   Evidence: PMID 17412958
   KEGG R05779

1947. 6PP-IP5 depyrophosphorylation to IP6 (y000092_EXP_2), EC 2.7.4.21, 2.7.4.24, 3.6.1.52, 3.6.1.60
   0.802412 prot_Q6CES1 + 6-diphospho-1D-myo-inositol pentakisphosphate + H2O -> 2 H+ + myo-inositol hexakisphosphate + phosphate  (cytoplasm)
   Genes: YALI0B13464g
   Evidence: PMID 17412958
   KEGG R05779

1948. inositol hexakisphosphate transport (y001849)
   myo-inositol hexakisphosphate [cytoplasm] -> myo-inositol hexakisphosphate [nucleus]
   Note: Modeling reaction required for intercellular transport, gene unknown

1949. inositol hexakisphosphate transport (reversible) (y001849_REV)
   myo-inositol hexakisphosphate [nucleus] -> myo-inositol hexakisphosphate [cytoplasm]
   Note: Modeling reaction required for intercellular transport, gene unknown

1950. 5PP-IP5 pyrophosphorylation to 4,5-PP2-IP4 (y000088), EC 2.7.4.21, 2.7.4.24
   0.802412 prot_Q6CES1 + 5-diphospho-1D-myo-inositol pentakisphosphate + 2 H+ + phosphate -> 4,5-bis(diphospho)-1D-myo-inositol tetrakisphosphate + H2O  (cytoplasm)
   Genes: YALI0B13464g
   Evidence: PMID 17412958
   Note: Reaction included due to orthology and bidirectional BLAST with S. cerevisiae gene, added by getModelFromHomology

1951. 5PP-IP5 pyrophosphorylation to 4,5-PP2-IP4 (reversible) (y000088_REV), EC 2.7.4.21, 2.7.4.24
   0.802412 prot_Q6CES1 + 4,5-bis(diphospho)-1D-myo-inositol tetrakisphosphate + H2O -> 5-diphospho-1D-myo-inositol pentakisphosphate + 2 H+ + phosphate  (cytoplasm)
   Genes: YALI0B13464g
   Evidence: PMID 17412958
   Note: Reaction included due to orthology and bidirectional BLAST with S. cerevisiae gene, added by getModelFromHomology

1952. 5-diphosphoinositol-1,2,3,4,6-pentakisphosphate diphosphohydrolase (y000082), EC 3.6.1.52, 3.6.1.60
   7.05174 prot_Q6CHV1 + 5-diphospho-1D-myo-inositol pentakisphosphate + H2O -> 2 H+ + myo-inositol hexakisphosphate + phosphate  (cytoplasm)
   Genes: YALI0A04675g
   Evidence: PMID 10419486
   KEGG R05779
   Note: Reaction included due to orthology with S. cerevisiae gene, added by getModelFromHomology

1953. 5PP-IP5 pyrophosphorylation to 5,6-PP2-IP4 (y000089), EC 2.7.4.21, 2.7.4.24
   0.802412 prot_Q6CES1 + 5-diphospho-1D-myo-inositol pentakisphosphate + 2 H+ + phosphate -> 5,6-bis(diphospho)-1D-myo-inositol tetrakisphosphate + H2O  (cytoplasm)
   Genes: YALI0B13464g
   Evidence: PMID 17412958
   Note: Reaction included due to orthology and bidirectional BLAST with S. cerevisiae gene, added by getModelFromHomology

1954. 5PP-IP5 pyrophosphorylation to 5,6-PP2-IP4 (reversible) (y000089_REV), EC 2.7.4.21, 2.7.4.24
   0.802412 prot_Q6CES1 + 5,6-bis(diphospho)-1D-myo-inositol tetrakisphosphate + H2O -> 5-diphospho-1D-myo-inositol pentakisphosphate + 2 H+ + phosphate  (cytoplasm)
   Genes: YALI0B13464g
   Evidence: PMID 17412958
   Note: Reaction included due to orthology and bidirectional BLAST with S. cerevisiae gene, added by getModelFromHomology